MetaCyc:NAD salvage (plants) in Arabidopsis thaliana
Subsystem of Model Exported from COBRA Toolbox (emilpaulitz/PCM), a genome-scale metabolic model of Arabidopsis thaliana. It holds 5 reactions and 36 genes.

- H2O, water + NAD+ => Adenosine 5-monophosphate + 2 H+, proton + Nicotinamide D-ribonucleotide in the chloroplast. NAD+ phosphohydrolase (EC 3.6.1.22, 3.6.1.9), encoded by NUDX19 [At5g20070]. Rhea 11800, 11801; KEGG R00103; MetaNetX MNXR145755. Imported from aragem model, gpr from Uniprot
- H2O, water + H+, proton + Nicotinamide => Ammonia + Nicotinate in the chloroplast. nicotinamide amidohydrolase (EC 3.5.1.19), encoded by GRMZM2G022192_T01.CDS or GRMZM5G819320_T01.CDS or GRMZM2G022192_T03.CDS or GRMZM5G819320_T02.CDS or GRMZM2G022192_T02.CDS or GRMZM2G443495_T02.CDS or GRMZM2G053466_T07.CDS or GRMZM2G169087_T01.CDS or GRMZM2G117614_T01.CDS or GRMZM2G053466_T08.CDS or GRMZM2G117614_T04.CDS or GRMZM2G111309_T01.CDS or GRMZM2G053466_T04.CDS or GRMZM2G443495_T04.CDS or GRMZM2G443495_T05.CDS or GRMZM2G159542_T02.CDS or GRMZM2G117614_T03.CDS or GRMZM2G443495_T01.CDS or GRMZM2G053466_T03.CDS or GRMZM2G159542_T01.CDS or GRMZM2G053466_T01.CDS or GRMZM2G053466_T02.CDS or GRMZM2G103825_T01.CDS or GRMZM2G023023_T01.CDS or GRMZM2G053466_T06.CDS or GRMZM2G443495_T03.CDS or GRMZM2G117614_T02.CDS or GRMZM2G053466_T05.CDS. Rhea 14545, 14546; KEGG R01268; MetaNetX MNXR101977. Evidence and GPR from Uniprot or BRENDA
- H2O, water + Adenosine 5-triphosphate + 5-Phosphoribosyl 1-pyrophosphate + Nicotinate => Adenosine 5-diphosphate + Orthophosphate + Diphosphate, Pyrophosphate + H+, proton + Nicotinic acid ribonucleotide in the chloroplast. 5-phospho-alpha-D-ribose 1-diphosphate:nicotinate ligase (ADP, diphosphate-forming) (EC 6.3.4.21), encoded by Potri.007G045400 or Potri.005G139800. Rhea 36163, 36164; KEGG R01724; MetaNetX MNXR188489. Evidence and GPR from Uniprot or BRENDA
- Adenosine 5-triphosphate + H+, proton + Nicotinic acid ribonucleotide => Diphosphate, Pyrophosphate + Deamino-NAD+ in the chloroplast. ATP:nicotinamide-nucleotide adenylyltransferase (EC 2.7.7.1, 2.7.7.18), encoded by Potri.005G032300 or Potri.013G021900 or Potri.T047200. Rhea 22860, 22861; KEGG R03005; MetaNetX MNXR188513. Evidence and GPR from Uniprot or BRENDA
- H2O, water + Adenosine 5-triphosphate + Glutamine + Deamino-NAD+ => NAD+ + Diphosphate, Pyrophosphate + Adenosine 5-monophosphate + Glutamate + H+, proton in the chloroplast. deamido-NAD+:L-glutamine amido-ligase (AMP-forming) (EC 6.3.5.1), encoded by Potri.003G143700 or Potri.001G087400. Rhea 24384, 24385; KEGG R00257; MetaNetX MNXR190938. Evidence and GPR from Uniprot or BRENDA

Genes: NUDX19, GRMZM2G022192_T01.CDS, GRMZM5G819320_T01.CDS, GRMZM2G022192_T03.CDS, GRMZM5G819320_T02.CDS, GRMZM2G022192_T02.CDS, GRMZM2G443495_T02.CDS, GRMZM2G053466_T07.CDS, GRMZM2G169087_T01.CDS, GRMZM2G117614_T01.CDS, GRMZM2G053466_T08.CDS, GRMZM2G117614_T04.CDS, GRMZM2G111309_T01.CDS, GRMZM2G053466_T04.CDS, GRMZM2G443495_T04.CDS, GRMZM2G443495_T05.CDS, GRMZM2G159542_T02.CDS, GRMZM2G117614_T03.CDS, GRMZM2G443495_T01.CDS, GRMZM2G053466_T03.CDS, GRMZM2G159542_T01.CDS, GRMZM2G053466_T01.CDS, GRMZM2G053466_T02.CDS, GRMZM2G103825_T01.CDS, GRMZM2G023023_T01.CDS, GRMZM2G053466_T06.CDS, GRMZM2G443495_T03.CDS, GRMZM2G117614_T02.CDS, GRMZM2G053466_T05.CDS, Potri.003G143700, Potri.001G087400, Potri.007G045400, Potri.005G139800, Potri.005G032300, Potri.013G021900, Potri.T047200